Organism: Bos taurus
Category: Metabolite Pathway / Metabolic
Propagated by homology from SMP0022185

## Summary
A triglyceride (TG, triacylglycerol, TAG, or triacylglyceride) is an ester derived from glycerol and three fatty acids. Triglycerides are the main constituents of body fat in humans and other animals, as well as vegetable fat. They are also present in the blood to enable the bidirectional transference of adipose fat and blood glucose from the liver, and are a major component of human skin oils. (Wikipedia) De novo biosynthesis of triglycerides is also known as the phosphatidic acid pathway, and it is mainly associated with the liver and adipose tissue. All membrane-localized enzymes are coloured dark green in the image. First, dihydroxyacetone phosphate (or glycerone phosphate) from glycolysis is used by the cytosolic enzyme glycerol-3-phosphate dehydrogenase [NAD(+)] to synthesize sn-glycerol 3-phosphate. Second, the mitochondrial outer membrane enzyme glycerol-3-phosphate acyltransferase esterifies an acyl-group to the sn-1 position of sn-glycerol 3-phosphate to form 1-acyl-sn-glycerol 3-phosphate (lysophosphatidic acid or LPA). The next three steps are localized to the endoplasmic reticulum membrane. The enzyme 1-acyl-sn-glycerol-3-phosphate acyltransferase converts LPA into phosphatidic acid (1,2-diacyl-sn-glycerol 3-phosphate) by esterifying an acyl-group to the sn-2 position of the glycerol backbone. Next, magnesium-dependent phosphatidate phosphatase catalyzes the conversion of phosphatidic acid into diacylglycerol. Last, the enzyme diacylglycerol O-acyltransferase synthesizes triacylglycerol from diacylglycerol and a fatty acyl-CoA.

## Reactions among these elements
1. Dihydroxyacetone phosphate + NADH => Glycerol 3-phosphate + NAD; catalyst: Glycerol-3-phosphate dehydrogenase [NAD(+)], cytoplasmic (GPD1)
2. Oleoyl-CoA + Glycerol 3-phosphate => Coenzyme A + LysoPA(18:1(9Z)/0:0); catalyst: Glycerol-3-phosphate acyltransferase (GNPAT), glycerol-3-phosphate acyltransferase
3. LysoPA(18:1(9Z)/0:0) + Stearoyl-CoA => Coenzyme A + PA(18:1(9Z)/18:0); catalyst: 1-Acyl-sn-glycerol-3-phosphate acyltransferase
4. PA(18:1(9Z)/18:0) + Water => DG(18:1(9Z)/18:0/0:0) + Phosphate; catalyst: Phosphatidate phosphatase
5. DG(18:1(9Z)/18:0/0:0) + Nervonoyl-CoA => TG(18:1(9Z)/18:0/24:1(15Z)) + Coenzyme A; catalyst: Diacylglycerol O-acyltransferase

## Proteins
Glycerol-3-phosphate dehydrogenase [NAD(+)], cytoplasmic (GPD1, Q5EA88)

## Metabolites
Coenzyme A; DG(18:1(9Z)/18:0/0:0); Dihydroxyacetone phosphate; Glycerol 3-phosphate; Hydrogen Ion; LysoPA(18:1(9Z)/0:0); NAD; NADH; Nervonoyl-CoA; Oleoyl-CoA; PA(18:1(9Z)/18:0); Phosphate; Stearoyl-CoA; TG(18:1(9Z)/18:0/24:1(15Z)); Water

## References
PMID 16305752, PMID 16276094, PMID 11860120, PMID 19393038, PMID 11827942, PMID 12077321

Pathway: De Novo Triacylglycerol Biosynthesis TG(18:1(9Z)/18:0/24:1(15Z)) (SMP0155026)